A KEGG organism pathway
Organism: Bombus pascuorum (common carder bee) (Eukaryotes > Animals > Insects > Hymenoptera) (part 8 of 9)
Derived from the reference map by orthology, which does not show that the pathway is active here.

Further reactions:
3,4-Dihydroxymandelaldehyde <=> 3,4-Dihydroxyphenylethyleneglycol. 3,4-Dihydroxyphenylethyleneglycol + NAD+ <=> 3,4-Dihydroxymandelaldehyde + NADH + H+ (R04880, EC 1.1.1.1). Catalysed by S-(hydroxymethyl)glutathione dehydrogenase / alcohol dehydrogenase: Fdh.
3,4-Dihydroxymandelaldehyde <=> 3,4-Dihydroxymandelate. 3,4-Dihydroxymandelaldehyde + NAD+ + H2O <=> 3,4-Dihydroxymandelate + NADH + H+ (R04882, EC 1.2.1.5). Catalysed by aldehyde dehydrogenase (NAD(P)+): Aldh-III.
3,4-Dihydroxymandelaldehyde <=> 3,4-Dihydroxymandelate. 3,4-Dihydroxymandelaldehyde + NADP+ + H2O <=> 3,4-Dihydroxymandelate + NADPH + H+ (R04883, EC 1.2.1.5). Catalysed by aldehyde dehydrogenase (NAD(P)+): Aldh-III.
L-Normetanephrine <=> 3-Methoxy-4-hydroxyphenylglycolaldehyde. L-Normetanephrine + H2O + Oxygen <=> 3-Methoxy-4-hydroxyphenylglycolaldehyde + Ammonia + Hydrogen peroxide (R04893, EC 1.4.3.4). Catalysed by monoamine oxidase: 132914528.
L-Glutamate 5-semialdehyde <=> L-Glutamate. L-Glutamate 5-semialdehyde + NAD+ + H2O <=> L-Glutamate + NADH + H+ (R00245, EC 1.2.1.88). Catalysed by 1-pyrroline-5-carboxylate dehydrogenase: P5CDh1.
3'-Phosphoadenylyl sulfate <=> Adenylyl sulfate. 3'-Phosphoadenylyl sulfate + H2O <=> Adenylyl sulfate + Orthophosphate (R00508, EC 3.1.3.7). Catalysed by 3'(2'), 5'-bisphosphate nucleotidase: 132912929; Golgi-resident PAP phosphatase: 132916887.
D-Galactose <=> Galactitol. D-Galactose + NADH + H+ <=> Galactitol + NAD+ (R01093, EC 1.1.1.21). Catalysed by aldehyde reductase: 132911921, 132911922, 132911928, 132911929.
D-Galactose <=> Galactitol. D-Galactose + NADPH + H+ <=> Galactitol + NADP+ (R01095, EC 1.1.1.21). Catalysed by aldehyde reductase: 132911921, 132911922, 132911928, 132911929.
Lactose <=> alpha-D-Glucose + D-Galactose. Lactose + H2O <=> alpha-D-Glucose + D-Galactose (R01678, EC 3.2.1.23). Catalysed by beta-galactosidase: 132916104.
1-Alkyl-2-acylglycerol <=> 1-Alkyl-2-acylglycerophosphoethanolamine. CDP-ethanolamine + 1-Alkyl-2-acylglycerol <=> CMP + 1-Alkyl-2-acylglycerophosphoethanolamine (R06364, EC 2.7.8.1). Catalysed by ethanolaminephosphotransferase: 132914697; choline/ethanolamine phosphotransferase: bbc.
sn-Glycerol 3-phosphate <=> Glycerone phosphate. sn-Glycerol 3-phosphate + NAD+ <=> Glycerone phosphate + NADH + H+ (R00842, EC 1.1.1.8). Catalysed by glycerol-3-phosphate dehydrogenase (NAD+): Gpdh1 (132905895), 132905896.
sn-Glycerol 3-phosphate <=> Glycerol. ATP + Glycerol <=> ADP + sn-Glycerol 3-phosphate (R00847, EC 2.7.1.30). Catalysed by glycerol kinase: Gk1 (132904990), 132910918, 132913096, 132916708.
sn-Glycerol 3-phosphate <=> Glycerone phosphate. sn-Glycerol 3-phosphate + FAD <=> Glycerone phosphate + FADH2 (R00848, EC 1.1.5.3). Catalysed by glycerol-3-phosphate dehydrogenase: Gpo1 (132914978).
Acylglycerone phosphate <=> O-Alkylglycerone phosphate. Acylglycerone phosphate + Long-chain alcohol <=> O-Alkylglycerone phosphate + Long-chain acid anion (R04311, EC 2.5.1.26). Catalysed by alkyldihydroxyacetonephosphate synthase: Agps (132904694).
1-Alkyl-2-acetyl-sn-glycerol <=> 2-Acetyl-1-alkyl-sn-glycero-3-phosphocholine. CDP-choline + 1-Alkyl-2-acetyl-sn-glycerol <=> CMP + 2-Acetyl-1-alkyl-sn-glycero-3-phosphocholine (R04321, EC 2.7.8.2). Catalysed by choline/ethanolamine phosphotransferase: bbc.
2-Acetyl-1-alkyl-sn-glycero-3-phosphocholine <=> 1-Organyl-2-lyso-sn-glycero-3-phosphocholine. Acetyl-CoA + 1-Organyl-2-lyso-sn-glycero-3-phosphocholine <=> CoA + 2-Acetyl-1-alkyl-sn-glycero-3-phosphocholine (R03437, EC 2.3.1.67). Catalysed by lysophosphatidylcholine acyltransferase / lyso-PAF acetyltransferase: LPCAT (132916350).
1-Organyl-2-lyso-sn-glycero-3-phosphocholine <=> 1-Radyl-2-acyl-sn-glycero-3-phosphocholine. Acyl-CoA + 1-Organyl-2-lyso-sn-glycero-3-phosphocholine <=> CoA + 1-Radyl-2-acyl-sn-glycero-3-phosphocholine (R03438, EC 2.3.1.23). Catalysed by lysophosphatidylcholine acyltransferase / lyso-PAF acetyltransferase: LPCAT.
1-Organyl-2-lyso-sn-glycero-3-phosphocholine <=> 1-Radyl-2-acyl-sn-glycero-3-phosphocholine. 1-Radyl-2-acyl-sn-glycero-3-phosphocholine + H2O <=> 1-Organyl-2-lyso-sn-glycero-3-phosphocholine + Carboxylate (R07387, EC 3.1.1.4). Catalysed by secretory phospholipase A2: 132908586, 132911527, Pla2, 132912661, GXIVsPLA2, 132913905, 132914231; calcium-independent phospholipase A2: iPLA2-VIA.
2-Acetyl-1-alkyl-sn-glycero-3-phosphocholine <=> 1-Organyl-2-lyso-sn-glycero-3-phosphocholine. 2-Acetyl-1-alkyl-sn-glycero-3-phosphocholine + H2O <=> 1-Organyl-2-lyso-sn-glycero-3-phosphocholine + Acetate (R04452, EC 3.1.1.47). Catalysed by platelet-activating factor acetylhydrolase IB subunit alpha: Lis-1 (132906511).
1,2-Diacyl-sn-glycerol <=> Phosphatidate. ATP + 1,2-Diacyl-sn-glycerol <=> ADP + Phosphatidate (R02240, EC 2.7.1.107). Catalysed by diacylglycerol kinase (ATP): 132909228, 132910008, Dgk (132911039), Dgkepsilon (132913329), rdgA (132915527).
N-Acetyl-D-glucosamine 6-phosphate <=> D-Glucosamine 6-phosphate. N-Acetyl-D-glucosamine 6-phosphate + H2O <=> D-Glucosamine 6-phosphate + Acetate (R02059, EC 3.5.1.25). Catalysed by N-acetylglucosamine-6-phosphate deacetylase: 132909463.
cis-4-Hydroxy-D-proline <=> 1-Pyrroline-4-hydroxy-2-carboxylate. cis-4-Hydroxy-D-proline + Oxygen <=> 1-Pyrroline-4-hydroxy-2-carboxylate + Hydrogen peroxide (R04221, EC 1.4.3.3). Catalysed by D-amino-acid oxidase: Daao2.
3-(Methylthio)propanoate <=> 1,2-Dihydroxy-5-(methylthio)pent-1-en-3-one. 1,2-Dihydroxy-5-(methylthio)pent-1-en-3-one + Oxygen <=> 3-(Methylthio)propanoate + Formate + CO (R07363, EC 1.13.11.53). Catalysed by 1,2-dihydroxy-3-keto-5-methylthiopentene dioxygenase: Adi1.
Phytic acid <=> 1-Diphosinositol pentakisphosphate. ATP + Phytic acid <=> ADP + 1-Diphosinositol pentakisphosphate (R05799, EC 2.7.4.24). Catalysed by inositol-hexakisphosphate/diphosphoinositol-pentakisphosphate 1-kinase: l(1)G0196 (132913552).
1-Diphosinositol pentakisphosphate <=> 1D-myo-Inositol 1,5-bis(diphosphate) 2,3,4,6-tetrakisphosphate. ATP + 1-Diphosinositol pentakisphosphate <=> ADP + 1D-myo-Inositol 1,5-bis(diphosphate) 2,3,4,6-tetrakisphosphate (R10548, EC 2.7.4.21). Catalysed by inositol-hexakisphosphate 5-kinase: 132905837.
Phytic acid <=> 5-PP-InsP5. ATP + Phytic acid <=> ADP + 5-PP-InsP5 (R09087, EC 2.7.4.21). Catalysed by inositol-hexakisphosphate 5-kinase: 132905837.
5-PP-InsP5 <=> 1D-myo-Inositol 1,5-bis(diphosphate) 2,3,4,6-tetrakisphosphate. ATP + 5-PP-InsP5 <=> ADP + 1D-myo-Inositol 1,5-bis(diphosphate) 2,3,4,6-tetrakisphosphate (R08964, EC 2.7.4.24). Catalysed by inositol-hexakisphosphate/diphosphoinositol-pentakisphosphate 1-kinase: l(1)G0196.
1-Acylglycerol <=> 1-Acyl-sn-glycerol 3-phosphate. ATP + 1-Acylglycerol <=> ADP + 1-Acyl-sn-glycerol 3-phosphate (R02757, EC 2.7.1.94). Catalysed by acylglycerol kinase: Mulk (132910128).
1-Acylglycerol <=> 1,2-Diacyl-sn-glycerol. Acyl-CoA + 1-Acylglycerol <=> CoA + 1,2-Diacyl-sn-glycerol (R03755, EC 2.3.1.22). Catalysed by 2-acylglycerol O-acyltransferase 1: 132909679, 132909680.
1-Acylglycerol <=> 1,2-Diacyl-sn-glycerol. 2,3-Dehydroacyl-CoA + 1-Acylglycerol <=> CoA + 1,2-Diacyl-sn-glycerol (R03756, EC 2.3.1.22). Catalysed by 2-acylglycerol O-acyltransferase 1: 132909679, 132909680.
Globotriaosylceramide <=> Globoside. H2O + Globoside <=> N-Acetyl-D-galactosamine + Globotriaosylceramide (R05963, EC 3.2.1.52). Catalysed by hexosaminidase: Hexo1, 132906487.
Globoside <=> IV4-alpha-Gal-Gb4Cer. UDP-D-galactose + Globoside <=> UDP + IV4-alpha-Gal-Gb4Cer (R11376, EC 2.4.1.228). Catalysed by lactosylceramide 4-alpha-galactosyltransferase: 132916434.
NORint <=> NOR2 antigen. UDP-D-galactose + NORint <=> UDP + NOR2 antigen (R11377, EC 2.4.1.228). Catalysed by lactosylceramide 4-alpha-galactosyltransferase: 132916434.
GM2 <=> GM1. GM1 + H2O <=> GM2 + D-Galactose (R06010, EC 3.2.1.23). Catalysed by beta-galactosidase: 132916104.
GM3 <=> GM2. GM2 + H2O <=> GM3 + N-Acetyl-D-galactosamine (R06004, EC 3.2.1.52). Catalysed by hexosaminidase: Hexo1, 132906487.
Phosphatidylethanolamine <=> Phosphatidate. Phosphatidylethanolamine + H2O <=> Ethanolamine + Phosphatidate (R02051, EC 3.1.4.4). Catalysed by phospholipase D1/2: Pld; phospholipase D3/4: 132910299.
CDP-diacylglycerol <=> Phosphatidylglycerophosphate. CDP-diacylglycerol + sn-Glycerol 3-phosphate <=> CMP + Phosphatidylglycerophosphate (R01801, EC 2.7.8.5). Catalysed by CDP-diacylglycerol---glycerol-3-phosphate 3-phosphatidyltransferase: PGS1 (132913624).
CDP-diacylglycerol + Phosphatidylglycerol <=> Cardiolipin. Phosphatidylglycerol + CDP-diacylglycerol <=> Cardiolipin + CMP (R02030, EC 2.7.8.41). Catalysed by cardiolipin synthase (CMP-forming): CLS (132912819).
D-Glucose 6-phosphate <=> D-Glucose. ATP + D-Glucose <=> ADP + D-Glucose 6-phosphate (R00299, EC 2.7.1.1). Catalysed by hexokinase: 132910127, Hex-A.
D-Glucose 6-phosphate <=> D-Fructose 6-phosphate (R00771, EC 5.3.1.9). Catalysed by glucose-6-phosphate isomerase: Pgi.
D-Glucose 6-phosphate <=> 1D-myo-Inositol 3-phosphate (R07324, EC 5.5.1.4). Catalysed by myo-inositol-1-phosphate synthase: Inos (132909242).
D-Ornithine <=> 5-Amino-2-oxopentanoic acid. D-Ornithine + H2O + Oxygen <=> 5-Amino-2-oxopentanoic acid + Ammonia + Hydrogen peroxide (R02457, EC 1.4.3.3). Catalysed by D-amino-acid oxidase: Daao2.
Lactosylceramide <=> Glucosylceramide. Lactosylceramide + H2O <=> Glucosylceramide + D-Galactose (R03355, EC 3.2.1.23). Catalysed by beta-galactosidase: 132916104.
Lactosylceramide sulfate <=> Gangliotriaosylceramide-II3 sulfate. Gangliotriaosylceramide-II3 sulfate + H2O <=> Lactosylceramide sulfate + N-Acetyl-D-galactosamine (R12963, EC 3.2.1.52). Catalysed by hexosaminidase: Hexo1, 132906487.
Glutathione <=> Cys-Gly. Glutathione + H2O <=> Cys-Gly + L-Glutamate (R00494, EC 3.4.19.13). Catalysed by gamma-glutamyltranspeptidase / glutathione hydrolase / leukotriene-C4 hydrolase: 132905064, 132912706.
Cys-Gly <=> Glycine + L-Cysteine. Cys-Gly + H2O <=> L-Cysteine + Glycine (R00899, EC 3.4.11.1, 3.4.11.2). Catalysed by leucyl aminopeptidase: Dip-B (132911858); aminopeptidase N: superdeath (132904514), 132904515, 132904516.
Glutathione <=> (5-L-Glutamyl)-L-amino acid. Glutathione + L-Amino acid <=> Cys-Gly + (5-L-Glutamyl)-L-amino acid (R01262, EC 2.3.2.2). Catalysed by gamma-glutamyltranspeptidase / glutathione hydrolase / leukotriene-C4 hydrolase: 132905064, 132912706.
(5-L-Glutamyl)-L-amino acid <=> 5-Oxoproline. (5-L-Glutamyl)-L-amino acid <=> 5-Oxoproline + L-Amino acid (R03749, EC 4.3.2.9). Catalysed by gamma-glutamylcyclotransferase: 132913665.
Glutathione <=> R-S-Glutathione. RX + Glutathione <=> Halide + R-S-Glutathione (R03522, EC 2.5.1.18). Catalysed by glutathione S-transferase: 132906470, gfzf (132907110), 132908093, 132908438, 132910484, 132911706, 132912053, 132916481, 132916610; prostaglandin-H2 D-isomerase / glutathione transferase: GstS1 (132909651), 132909652, 132909653, GstS4 (132909807).
R-S-Glutathione <=> R-S-Cysteinylglycine. R-S-Glutathione + H2O <=> R-S-Cysteinylglycine + L-Glutamate (R03916, EC 2.3.2.2). Catalysed by gamma-glutamyltranspeptidase / glutathione hydrolase / leukotriene-C4 hydrolase: 132905064, 132912706.
R-S-Cysteinylglycine <=> S-Substituted L-cysteine. R-S-Cysteinylglycine + H2O <=> S-Substituted L-cysteine + Glycine (R04951, EC 3.4.11.1, 3.4.11.2). Catalysed by leucyl aminopeptidase: Dip-B; aminopeptidase N: superdeath, 132904515, 132904516.
Glutathione <=> 5-Oxoproline + Cys-Gly. Glutathione <=> Cys-Gly + 5-Oxoproline (R11861, EC 4.3.2.7). Catalysed by glutathione-specific gamma-glutamylcyclotransferase: 132906993, 132915510.
Glutathione disulfide <=> Glutathione. Insulin + 2 Glutathione <=> Reduced insulin + Glutathione disulfide (R02824, EC 1.8.4.2). Catalysed by protein-disulfide reductase (glutathione): 132916366.
Glutathione disulfide <=> Glutathione. Lipid hydroperoxide + 2 Glutathione <=> Lipid + Glutathione disulfide + 2 H2O (R03167, EC 1.11.1.12). Catalysed by phospholipid-hydroperoxide glutathione peroxidase: 132912831.
Glutathione disulfide <=> Glutathione. Protein dithiol + Glutathione disulfide <=> Protein disulfide + 2 Glutathione (R03915, EC 1.8.4.2). Catalysed by protein-disulfide reductase (glutathione): 132916366.
Glutathione disulfide <=> Glutathione. 2 Glutathione + ROOH <=> Glutathione disulfide + H2O + ROH (R12578, EC 1.11.1.27). Catalysed by peroxiredoxin 6: Prx6a.
Lc4Cer <=> IV2Fuc-Lc4Cer. GDP-L-fucose + Lc4Cer <=> GDP + IV2Fuc-Lc4Cer (R06156, EC 2.4.1.69). Catalysed by galactoside 2-L-fucosyltransferase 1/2: 132911906.
(Gal)3 (Glc)1 (GlcNAc)1 (Cer)1 <=> Type IB glycolipid. GDP-L-fucose + G00038 <=> GDP + Type IB glycolipid (R06170, EC 2.4.1.69). Catalysed by galactoside 2-L-fucosyltransferase 1/2: 132911906.
IV3Gala-nLc4-Cer <=> Type II B antigen. GDP-L-fucose + IV3Gala-nLc4-Cer <=> GDP + Type II B antigen (R06027, EC 2.4.1.-). Catalysed by galactoside 2-L-fucosyltransferase 1/2: 132911906.
Paragloboside <=> IV2Fuc-nLc4Cer. GDP-L-fucose + Paragloboside <=> GDP + IV2Fuc-nLc4Cer (R06024, EC 2.4.1.69). Catalysed by galactoside 2-L-fucosyltransferase 1/2: 132911906.
Paragloboside <=> IV4Gala-nLc4-Cer. UDP-D-galactose + Paragloboside <=> UDP + IV4Gala-nLc4-Cer (R11375, EC 2.4.1.228). Catalysed by lactosylceramide 4-alpha-galactosyltransferase: 132916434.
Dolichyl diphosphate <=> Dolichyl phosphate. Dolichyl diphosphate + H2O <=> Dolichyl phosphate + Orthophosphate (R01004, EC 3.6.1.43). Catalysed by dolichyldiphosphatase: 132913553.
Pyridoxal <=> Pyridoxal phosphate. Pyridoxal phosphate + H2O <=> Pyridoxal + Orthophosphate (R00173, EC 3.1.3.74). Catalysed by pyridoxal phosphate phosphatase PHOSPHO2: 132905874.
L-Asparagine <=> L-Aspartate. ATP + L-Aspartate + L-Glutamine + H2O <=> AMP + Diphosphate + L-Asparagine + L-Glutamate (R00578, EC 6.3.5.4). Catalysed by asparagine synthase (glutamine-hydrolysing): AsnS (132905510).
IDP <=> IMP. IDP + H2O <=> IMP + Orthophosphate (R00961, EC 3.6.1.6). Catalysed by ectonucleoside triphosphate diphosphohydrolase 5/6: 132914560; soluble calcium-activated nucleotidase 1: 132907364.
ITP <=> IMP. ITP + H2O <=> IMP + Diphosphate (R00720, EC 3.6.1.66). Catalysed by XTP/dITP diphosphohydrolase: 132911238.
ITP <=> IDP. ATP + IDP <=> ADP + ITP (R00722, EC 2.7.4.6). Catalysed by nucleoside-diphosphate kinase: 132904850, nmdyn-D7, awd.
Ethanol <=> Acetaldehyde. Ethanol + NADP+ <=> Acetaldehyde + NADPH + H+ (R00746, EC 1.1.1.2). Catalysed by alcohol dehydrogenase (NADP+): 132912885, 132913305.
Ethanol <=> Acetaldehyde. Ethanol + NAD+ <=> Acetaldehyde + NADH + H+ (R00754, EC 1.1.1.1). Catalysed by S-(hydroxymethyl)glutathione dehydrogenase / alcohol dehydrogenase: Fdh.
D-Sorbitol <=> D-Fructose. D-Sorbitol + NAD+ <=> D-Fructose + NADH + H+ (R00875, EC 1.1.1.14). Catalysed by L-iditol 2-dehydrogenase: 132911985.
P1,P4-Bis(5'-uridyl) tetraphosphate <=> UTP. P1,P4-Bis(5'-uridyl) tetraphosphate + H2O <=> UTP + UMP (R00969, EC 3.6.1.17). Catalysed by bis(5'-nucleosidyl)-tetraphosphatase: Apf.
Dolichyl phosphate D-mannose <=> GDP-mannose + Dolichyl phosphate. GDP-mannose + Dolichyl phosphate <=> GDP + Dolichyl phosphate D-mannose (R01009, EC 2.4.1.83). Catalysed by dolichol-phosphate mannosyltransferase: Dpm1 (132909447).
D-Ribose <=> D-Ribose 5-phosphate. ATP + D-Ribose <=> ADP + D-Ribose 5-phosphate (R01051, EC 2.7.1.15). Catalysed by ribokinase: 132908528.
ADP-ribose <=> D-Ribose 5-phosphate. ADP-ribose + H2O <=> AMP + D-Ribose 5-phosphate (R01054, EC 3.6.1.13). Catalysed by ADP-ribose diphosphatase: 132908342.
Histamine <=> L-Histidine. L-Histidine <=> Histamine + CO2 (R01167, EC 4.1.1.22). Catalysed by histidine decarboxylase: Hdc (132910984).
P1,P4-Bis(5'-guanosyl) tetraphosphate <=> GTP. P1,P4-Bis(5'-guanosyl) tetraphosphate + H2O <=> GTP + GMP (R01232, EC 3.6.1.17). Catalysed by bis(5'-nucleosidyl)-tetraphosphatase: Apf.
2-Oxosuccinamate <=> Oxaloacetate. 2-Oxosuccinamate + H2O <=> Oxaloacetate + Ammonia (R00348, EC 3.5.1.3). Catalysed by omega-amidase: 132909633, 132916034, 132916035.
Acyl-[acyl-carrier protein] <=> trans-2,3-Dehydroacyl-[acyl-carrier protein]. Acyl-[acyl-carrier protein] + NADP+ <=> trans-2,3-Dehydroacyl-[acyl-carrier protein] + NADPH + H+ (R01404, EC 1.3.1.-). Catalysed by fatty acid synthase, animal type: FASN1, 132914002; mitochondrial enoyl-[acyl-carrier protein] reductase / trans-2-enoyl-CoA reductase: 132913457.
D-Xylose <=> D-Xylonolactone. D-Xylose + NADP+ <=> D-Xylonolactone + NADPH + H+ (R01430, EC 1.1.1.179). Catalysed by dihydrodiol dehydrogenase / D-xylose 1-dehydrogenase (NADP): 132907531, 132907532.
D-Xylose <=> Xylitol. Xylitol + NADP+ <=> D-Xylose + NADPH + H+ (R01431, EC 1.1.1.21). Catalysed by aldehyde reductase: 132911921, 132911922, 132911928, 132911929.
Cob(I)alamin <=> Cobamide coenzyme. ATP + Cob(I)alamin <=> Triphosphate + Cobamide coenzyme (R01492, EC 2.5.1.17). Catalysed by cob(I)alamin adenosyltransferase: 132906167.
Deoxycytidine <=> dCMP. dCMP + H2O <=> Deoxycytidine + Orthophosphate (R01664, EC 3.1.3.5, 3.1.3.89). Catalysed by 5'-nucleotidase: Nt5b; 5'-deoxynucleotidase: 132906003; 5'-nucleotidase: 132913350.
Deoxycytidine <=> dCMP. ATP + Deoxycytidine <=> ADP + dCMP (R01666, EC 2.7.1.145). Catalysed by deoxynucleoside kinase: dnk.
Pyridoxal <=> Pyridoxamine. Pyridoxamine + H2O + Oxygen <=> Pyridoxal + Ammonia + Hydrogen peroxide (R01710, EC 1.4.3.5). Catalysed by pyridoxamine 5'-phosphate oxidase: 132911517, 132916352.
Pyridoxal <=> Pyridoxine. Pyridoxine + Oxygen <=> Pyridoxal + Hydrogen peroxide (R01711, EC 1.4.3.5). Catalysed by pyridoxamine 5'-phosphate oxidase: 132911517, 132916352.
(R)-S-Lactoylglutathione <=> (R)-Lactate. (R)-S-Lactoylglutathione + H2O <=> Glutathione + (R)-Lactate (R01736, EC 3.1.2.6). Catalysed by hydroxyacylglutathione hydrolase: 132904644.
D-Sorbitol <=> alpha-D-Glucose. D-Sorbitol + NADP+ <=> alpha-D-Glucose + NADPH + H+ (R01787, EC 1.1.1.21). Catalysed by aldehyde reductase: 132911921, 132911922, 132911928, 132911929.
D-Glucosamine <=> D-Glucosamine 6-phosphate. ATP + D-Glucosamine <=> ADP + D-Glucosamine 6-phosphate (R01961, EC 2.7.1.1). Catalysed by hexokinase: 132910127, Hex-A.
Imidazole-4-acetaldehyde <=> Imidazole-4-acetate. Imidazole-4-acetaldehyde + NAD+ + H2O <=> Imidazole-4-acetate + NADH + H+ (R04065, EC 1.2.1.3). Catalysed by aldehyde dehydrogenase (NAD+): Aldh, 132915475; aldehyde dehydrogenase family 7 member A1: Aldh7A1.
N-Methylhistamine <=> Methylimidazole acetaldehyde. N-Methylhistamine + H2O + Oxygen <=> Methylimidazole acetaldehyde + Ammonia + Hydrogen peroxide (R04674, EC 1.4.3.4). Catalysed by monoamine oxidase: 132914528.
Methylimidazole acetaldehyde <=> Methylimidazoleacetic acid. Methylimidazole acetaldehyde + NAD+ + H2O <=> Methylimidazoleacetic acid + NADH + H+ (R04996, EC 1.2.1.5). Catalysed by aldehyde dehydrogenase (NAD(P)+): Aldh-III.
5alpha-Pregnane-3,20-dione <=> Progesterone. 5alpha-Pregnane-3,20-dione + NADP+ <=> Progesterone + NADPH + H+ (R02208, EC 1.3.1.22). Catalysed by 3-oxo-5-alpha-steroid 4-dehydrogenase 3 / polyprenol reductase: 132909843.
Arachidonate <=> Phosphatidylcholine. Phosphatidylcholine + H2O <=> 1-Acyl-sn-glycero-3-phosphocholine + Arachidonate (R01317, EC 3.1.1.4). Catalysed by secretory phospholipase A2: 132908586, 132911527, Pla2, 132912661, GXIVsPLA2, 132913905, 132914231; calcium-independent phospholipase A2: iPLA2-VIA.
Prostaglandin D2 <=> Prostaglandin H2. Prostaglandin H2 <=> Prostaglandin D2 (R02266, EC 5.3.99.2). Catalysed by prostaglandin-H2 D-isomerase / glutathione transferase: GstS1, 132909652, 132909653, GstS4.
Nicotinamide-beta-riboside <=> Nicotinamide. Nicotinamide-beta-riboside + Orthophosphate <=> Nicotinamide + alpha-D-Ribose 1-phosphate (R02294, EC 2.4.2.1). Catalysed by purine-nucleoside phosphorylase: 132908525.
Nicotinamide-beta-riboside <=> Nicotinamide D-ribonucleotide. Nicotinamide D-ribonucleotide + H2O <=> Nicotinamide-beta-riboside + Orthophosphate (R02323, EC 3.1.3.5). Catalysed by 5'-nucleotidase: Nt5b; 5'-nucleotidase: 132913350.
Nicotinamide-beta-riboside <=> Nicotinamide D-ribonucleotide. ATP + Nicotinamide-beta-riboside <=> ADP + Nicotinamide D-ribonucleotide (R02324, EC 2.7.1.22). Catalysed by nicotinamide/nicotinate riboside kinase: Nrk1.
Bilirubin <=> Bilirubin beta-diglucuronide. 2 UDP-glucuronate + Bilirubin <=> 2 UDP + Bilirubin beta-diglucuronide (R02389, EC 2.4.1.17). Catalysed by glucuronosyltransferase: 132907251, 132907252, 132907253, 132909440, 132909595, 132910935, 132911342, 132911365, 132911384, 132916242.
Bilirubin <=> Biliverdin. Bilirubin + NAD+ <=> Biliverdin + NADH + H+ (R02391, EC 1.3.1.24). Catalysed by biliverdin reductase / flavin reductase: 132912730.
Bilirubin <=> Biliverdin. Bilirubin + NADP+ <=> Biliverdin + NADPH + H+ (R02393, EC 1.3.1.24). Catalysed by biliverdin reductase / flavin reductase: 132912730.
Cysteamine <=> Hypotaurine. Cysteamine + Oxygen <=> Hypotaurine (R02467, EC 1.13.11.19). Catalysed by cysteamine dioxygenase: 132906469.
Deoxycytidine <=> Deoxyuridine. Deoxycytidine + H2O <=> Deoxyuridine + Ammonia (R02485, EC 3.5.4.5). Catalysed by cytidine deaminase: 132907223.
Deoxyuridine <=> dUMP. ATP + Deoxyuridine <=> ADP + dUMP (R02099, EC 2.7.1.145). Catalysed by deoxynucleoside kinase: dnk.
Deoxyuridine <=> dUMP. dUMP + H2O <=> Deoxyuridine + Orthophosphate (R02102, EC 3.1.3.5, 3.1.3.89). Catalysed by 5'-nucleotidase: Nt5b; 5'-deoxynucleotidase: 132906003; 5'-nucleotidase: 132913350.
Deoxyuridine <=> Uracil. Deoxyuridine + Orthophosphate <=> Uracil + 2-Deoxy-D-ribose 1-phosphate (R02484, EC 2.4.2.3, 2.4.2.1). Catalysed by uridine phosphorylase: 132909010; purine-nucleoside phosphorylase: 132908525.
Cinnamoyl-CoA <=> trans-Cinnamate. ATP + trans-Cinnamate + CoA <=> AMP + Diphosphate + Cinnamoyl-CoA (R02255, EC 6.2.1.12). Catalysed by 4-coumarate--CoA ligase: 132904738, 132911257, 132912911.
(R)-Lactaldehyde <=> Methylglyoxal. (R)-Lactaldehyde + NAD+ <=> Methylglyoxal + NADH + H+ (R02527, EC 1.1.1.79). Catalysed by glyoxylate/hydroxypyruvate reductase: 132907204, 132909690.
(R)-S-Lactoylglutathione <=> Methylglyoxal. (R)-S-Lactoylglutathione <=> Glutathione + Methylglyoxal (R02530, EC 4.4.1.5). Catalysed by lactoylglutathione lyase: 132908024.
Prostaglandin F2alpha <=> Prostaglandin E2. Prostaglandin F2alpha + NADP+ <=> Prostaglandin E2 + NADPH + H+ (R02581, EC 1.1.1.184, 1.1.1.189). Catalysed by carbonyl reductase 1: 132909146.
Prostaglandin E2 <=> Prostaglandin H2. Prostaglandin H2 <=> Prostaglandin E2 (R02265, EC 5.3.99.3). Catalysed by microsomal prostaglandin-E synthase 2: Su(P) (132909257); cytosolic prostaglandin-E synthase: p23 (132911050).
N-Trimethyl-2-aminoethylphosphonate <=> CMP-N-trimethyl-2-aminoethylphosphonate. CTP + N-Trimethyl-2-aminoethylphosphonate <=> Diphosphate + CMP-N-trimethyl-2-aminoethylphosphonate (R02590, EC 2.7.7.15). Catalysed by choline-phosphate cytidylyltransferase: 132915043.
CMP-N-trimethyl-2-aminoethylphosphonate <=> Diacylglyceryl-N-trimethyl-2-aminoethylphosphonate. CMP-N-trimethyl-2-aminoethylphosphonate + 1,2-Diacyl-sn-glycerol <=> CMP + Diacylglyceryl-N-trimethyl-2-aminoethylphosphonate (R04922, EC 2.7.8.2). Catalysed by choline/ethanolamine phosphotransferase: bbc.
beta-D-Fructose 2,6-bisphosphate <=> beta-D-Fructose 6-phosphate. beta-D-Fructose 2,6-bisphosphate + H2O <=> beta-D-Fructose 6-phosphate + Orthophosphate (R02731, EC 3.1.3.46). Catalysed by 6-phosphofructo-2-kinase / fructose-2,6-biphosphatase 3: 132911259.
beta-D-Fructose 6-phosphate <=> alpha-D-Glucose 6-phosphate. alpha-D-Glucose 6-phosphate <=> beta-D-Fructose 6-phosphate (R02740, EC 5.3.1.9). Catalysed by glucose-6-phosphate isomerase: Pgi.
2-Deoxy-D-ribose 1-phosphate <=> 2-Deoxy-D-ribose 5-phosphate (R02749, EC 5.4.2.7). Catalysed by phosphoglucomutase / phosphopentomutase: Pgm2a.
2-Deoxy-D-ribose 5-phosphate <=> D-Glyceraldehyde 3-phosphate. 2-Deoxy-D-ribose 5-phosphate <=> D-Glyceraldehyde 3-phosphate + Acetaldehyde (R01066, EC 4.1.2.4). Catalysed by deoxyribose-phosphate aldolase: Dera (132908579).
2-Deoxy-D-ribose 5-phosphate <=> Deoxyribose. 2-Deoxy-D-ribose 5-phosphate + ADP <=> Deoxyribose + ATP (R02750, EC 2.7.1.15). Catalysed by ribokinase: 132908528.
P1,P4-Bis(5'-xanthosyl) tetraphosphate <=> XTP. P1,P4-Bis(5'-xanthosyl) tetraphosphate + H2O <=> XTP + Xanthosine 5'-phosphate (R02805, EC 3.6.1.17). Catalysed by bis(5'-nucleosidyl)-tetraphosphatase: Apf.
XTP <=> Xanthosine 5'-phosphate. XTP + H2O <=> Xanthosine 5'-phosphate + Diphosphate (R02720, EC 3.6.1.66). Catalysed by XTP/dITP diphosphohydrolase: 132911238.
5-Hydroxyindoleacetaldehyde <=> Serotonin. Serotonin + H2O + Oxygen <=> 5-Hydroxyindoleacetaldehyde + Ammonia + Hydrogen peroxide (R02908, EC 1.4.3.4). Catalysed by monoamine oxidase: 132914528.
Pantetheine <=> Pantetheine 4'-phosphate. ATP + Pantetheine <=> ADP + Pantetheine 4'-phosphate (R02971, EC 2.7.1.33). Catalysed by type II pantothenate kinase: fbl.
5(S)-HPETE <=> 5(S)-HETE. 2 Glutathione + 5(S)-HPETE <=> Glutathione disulfide + 5(S)-HETE + H2O (R07034, EC 1.11.1.12). Catalysed by phospholipid-hydroperoxide glutathione peroxidase: 132912831.
3-Mercaptolactate <=> Mercaptopyruvate. 3-Mercaptolactate + NAD+ <=> Mercaptopyruvate + NADH + H+ (R03104, EC 1.1.1.27). Catalysed by L-lactate dehydrogenase: 132904554, 132904555, 132904575, 132904672.
4-Trimethylammoniobutanal <=> 4-Trimethylammoniobutanoate. 4-Trimethylammoniobutanal + NAD+ + H2O <=> 4-Trimethylammoniobutanoate + NADH + H+ (R03283, EC 1.2.1.3). Catalysed by aldehyde dehydrogenase (NAD+): Aldh, 132915475; aldehyde dehydrogenase family 7 member A1: Aldh7A1.
Pseudouridine <=> Pseudouridine 5'-phosphate. ATP + Pseudouridine <=> ADP + Pseudouridine 5'-phosphate (R03315, EC 2.7.1.83). Catalysed by pseudouridylate synthase / pseudouridine kinase: 132908506.
Protein lysine <=> Procollagen 5-hydroxy-L-lysine. Protein lysine + 2-Oxoglutarate + Oxygen <=> Procollagen 5-hydroxy-L-lysine + Succinate + CO2 (R03376, EC 1.14.11.4). Catalysed by procollagen-lysine,2-oxoglutarate 5-dioxygenase, invertebrate: Plod (132914526).
Procollagen 5-hydroxy-L-lysine <=> 5-(D-Galactosyloxy)-L-lysine-procollagen. UDP-alpha-D-galactose + Procollagen 5-hydroxy-L-lysine <=> UDP + 5-(D-Galactosyloxy)-L-lysine-procollagen (R03380, EC 2.4.1.50). Catalysed by collagen beta-1,O-galactosyltransferase: 132916738.
L-Hydroxylysine <=> 5-Phosphooxy-L-lysine. GTP + L-Hydroxylysine <=> GDP + 5-Phosphooxy-L-lysine (R03378, EC 2.7.1.81). Catalysed by hydroxylysine kinase: 132911026.
1-(1-Alkenyl)-sn-glycero-3-phosphoethanolamine <=> sn-Glycero-3-phosphoethanolamine. 1-(1-Alkenyl)-sn-glycero-3-phosphoethanolamine + H2O <=> Aldehyde + sn-Glycero-3-phosphoethanolamine (R03415, EC 3.3.2.2). Catalysed by alkenylglycerophosphocholine hydrolase: 132914872.
1D-myo-Inositol 3,4,5,6-tetrakisphosphate <=> 1D-myo-Inositol 1,3,4,5,6-pentakisphosphate. ATP + 1D-myo-Inositol 3,4,5,6-tetrakisphosphate <=> ADP + 1D-myo-Inositol 1,3,4,5,6-pentakisphosphate (R03479, EC 2.7.1.134). Catalysed by inositol-1,3,4-trisphosphate 5/6-kinase / inositol-tetrakisphosphate 1-kinase: 132909313.
Phylloquinone <=> Vitamin K1 epoxide. Phylloquinone + Oxidized dithiothreitol + H2O <=> Vitamin K1 epoxide + Dithiothreitol (R03511, EC 1.17.4.4). Catalysed by vitamin-K-epoxide reductase (warfarin-sensitive): Vkor (132907303).
Vitamin K1 epoxide <=> Phylloquinol. Gla protein + Vitamin K1 epoxide + H2O <=> Gla protein precursor + Phylloquinol + CO2 + Oxygen (R05144, EC 4.1.1.90). Catalysed by vitamin K-dependent gamma-carboxylase: GC (132904825).
2-Hydroxyglutarate <=> 2-Oxoglutarate. 2-Hydroxyglutarate + FAD <=> 2-Oxoglutarate + FADH2 (R03534, EC 1.1.99.2). Catalysed by 2-hydroxyglutarate dehydrogenase: L2HGDH (132909957).
Carbamate <=> Carbamoyl phosphate. ATP + Carbamate <=> ADP + Carbamoyl phosphate (R01395, EC 6.3.5.5). Catalysed by carbamoyl-phosphate synthase / aspartate carbamoyltransferase / dihydroorotase: rudimentary.
Hydrogen selenide <=> Selenophosphoric acid. ATP + Hydrogen selenide + H2O <=> AMP + Selenophosphoric acid + Orthophosphate (R03595, EC 2.7.9.3). Catalysed by selenide, water dikinase: Sps1 (132907017).
Selenophosphoric acid <=> L-Selenocysteinyl-tRNA(Sec). O-Phosphoseryl-tRNA(Sec) + Selenophosphoric acid + H2O <=> L-Selenocysteinyl-tRNA(Sec) + 2 Orthophosphate (R08224, EC 2.9.1.2). Catalysed by O-phospho-L-seryl-tRNASec:L-selenocysteinyl-tRNA synthase: SecS (132911646).
Linoleate <=> Phosphatidylcholine. Phosphatidylcholine + H2O <=> 1-Acyl-sn-glycero-3-phosphocholine + Linoleate (R07064, EC 3.1.1.4). Catalysed by secretory phospholipase A2: 132908586, 132911527, Pla2, 132912661, GXIVsPLA2, 132913905, 132914231; calcium-independent phospholipase A2: iPLA2-VIA.
Glutaminyl-tRNA <=> L-Glutamine. ATP + L-Glutamine + tRNA(Gln) <=> AMP + Diphosphate + Glutaminyl-tRNA (R03652, EC 6.1.1.18). Catalysed by glutaminyl-tRNA synthetase: GlnRS (132905274).
2-Dehydro-3-deoxy-L-fuconate <=> L-Fuconate. L-Fuconate <=> 2-Dehydro-3-deoxy-L-fuconate + H2O (R03688, EC 4.2.1.68). Catalysed by L-fuconate dehydratase: 132906346.
Aminoacetone <=> Methylglyoxal. Aminoacetone + H2O + Oxygen <=> Methylglyoxal + Ammonia + Hydrogen peroxide (R02529, EC 1.4.3.4). Catalysed by monoamine oxidase: 132914528.
Tryparedoxin <=> Tryparedoxin disulfide. 2'-Deoxyribonucleoside diphosphate + Tryparedoxin disulfide + H2O <=> Ribonucleoside diphosphate + Tryparedoxin (R08363, EC 1.17.4.1). Catalysed by ribonucleoside-diphosphate reductase subunit M1: RnrL; ribonucleoside-diphosphate reductase subunit M2: RnrS.

The pathway described above: Metabolic pathways - Bombus pascuorum (common carder bee)
KEGG pathway bpas01100
